SRR9220721.asm1 (Gibbons-Lab/2021_microbiome_course_data): Amino acids and related molecules
Organism: an organism or community that the file does not name
16 reactions and 16 genes.
The model file names no subsystems; reactions are grouped by the subsystem or pathway that their identifiers have in BiGG, VMH, KEGG or MetaCyc, so a group may be only a fragment of its pathway.

- Acetyl-CoA + H2O + 2,3,4,5-Tetrahydrodipicolinate <=> N Acetyl L 2 amino 6 oxopimelate + Coenzyme A in the cytosol. Tetrahydrodipicolinate acetyltransferase (EC 2.3.1.-, 2.3.1.89), encoded by k141_120_171.
- N Acetyl L 2 amino 6 oxopimelate + L-Glutamate => N6 Acetyl LL 2 6 diaminopimelate + 2-Oxoglutarate in the cytosol. Acetyl L L diaminopimelate aminotransferase, encoded by k141_187_20.
- N6 Acetyl LL 2 6 diaminopimelate + H2O <=> LL-2,6-Diaminoheptanedioate + Acetate in the cytosol. N6 acetyl LL 2 6 diaminoheptanedioate amidohydrolase, encoded by k141_28_75.
- L-Glutamate + 3-(Imidazol-4-yl)-2-oxopropyl phosphate <=> 2-Oxoglutarate + L-Histidinol phosphate in the cytosol. Histidinol phosphate transaminase (EC 2.6.1.9), encoded by k141_170_10.
- 2-Oxoglutarate + L Ornithine => L-Glutamate 5-semialdehyde + L-Glutamate in the cytosol. Ornithine transaminase (EC 2.6.1.13), encoded by k141_122_62.
- Reduced glutathione + H2O <=> Cys Gly + L-Glutamate in the extracellular space. Gamma glutamyltransferase (EC 3.4.19.13), encoded by k141_43_107.
- L-Glutamine + 5-[(5-phospho-1-deoxyribulos-1-ylamino)methylideneamino]-1-(5-phosphoribosyl)imidazole-4-carboxamide => 5-Amino-1-(5-Phospho-D-ribosyl)imidazole-4-carboxamide + D-erythro-1-(Imidazol-4-yl)glycerol 3-phosphate + L-Glutamate + H+ in the cytosol. Imidazole glycerol 3 phosphate synthase (EC 2.4.2.-, 4.1.3.-), encoded by k141_170_6 or (k141_170_6 and k141_170_8).
- D-erythro-1-(Imidazol-4-yl)glycerol 3-phosphate => H2O + 3-(Imidazol-4-yl)-2-oxopropyl phosphate in the cytosol. Imidazoleglycerol phosphate dehydratase (EC 4.2.1.19), encoded by k141_170_9.
- L Methionine S oxide + Reduced thioredoxin => H2O + L-Methionine + Oxidized thioredoxin in the cytosol. L methionine S oxide reductase  trdrd (EC 1.8.4.13, 1.8.4.14), encoded by k141_111_50.
- Hydrogen peroxide + L-Methionine => H2O + L methionine R oxide in the cytosol. L methionine R oxide  H2O2, encoded by k141_149_222.
- L methionine R oxide + Reduced thioredoxin => H2O + L-Methionine + Oxidized thioredoxin in the cytosol. L methionine R oxide reductase  trdrd, encoded by k141_149_222.
- Carbamoyl phosphate + L Ornithine <=> L-Citrulline + H+ + Phosphate in the cytosol. Ornithine carbamoyltransferase (EC 2.1.3.3), encoded by k141_111_20 or k141_111_28.
- H2O + 1-(5-Phosphoribosyl)-AMP => 1-(5-Phosphoribosyl)-5-[(5-phosphoribosylamino)methylideneamino]imidazole-4-carboxamide in the cytosol. Phosphoribosyl AMP cyclohydrolase (EC 3.5.4.19), encoded by k141_170_5.
- Methanethiol + O-Succinyl-L-homoserine => H+ + L-Methionine + Succinate in the cytosol. O succinylhomoserine lyase  methanethiol (EC 4.2.99.9), encoded by k141_128_108.
- L-Cysteine + H2O => Hydrogen sulfide + Ammonium + Pyruvate in the cytosol. Tryptophanase  L cysteine (EC 4.4.1.1, 4.4.1.28, 4.4.1.8), encoded by k141_128_108.
- 2-keto-4-methylthiobutyrate + L-Aspartate => L-Methionine + Oxaloacetate in the cytosol. 2 keto 4 methylthiobutyrate transamination, encoded by k141_160_110.